Fatty acid oxidation in Haemophilus influenzae PittGG
Subsystem of AGORA2 Haemophilus influenzae PittGG, a genome-scale metabolic model of Haemophilus influenzae PittGG, version 2.01. It holds 3 reactions and 3 genes.
Reactions are grouped by the subsystem they have in other AGORA2 strains.

- Acetyl-CoA + Butanoyl-CoA ⇌ 3-Oxohexanoyl-CoA + Coenzyme A in the cytoplasm. acetyl-CoA C-acyltransferase (butanoyl-CoA) (r) (EC 2.3.1.16), encoded by Haemophilus_influenzae_PittGG__.RAST.CDS.1480.
- acyl carrier protein + Acetyl-CoA ⇌ Acetyl-ACP + Coenzyme A in the cytoplasm. Acetyl Coenzyme A Acp Transacylase (EC 2.3.1.38), encoded by Haemophilus_influenzae_PittGG__.RAST.CDS.675 and unknown gene.
- acyl carrier protein + Malonyl-CoA ⇌ Coenzyme A + Malonyl-[acyl-carrier protein] in the cytoplasm. Malonyl Coenzyme A-Acp Transacylase (EC 2.3.1.85), encoded by Haemophilus_influenzae_PittGG__.RAST.CDS.673.

Genes: Haemophilus_influenzae_PittGG__.RAST.CDS.1480, Haemophilus_influenzae_PittGG__.RAST.CDS.675, Haemophilus_influenzae_PittGG__.RAST.CDS.673